allOutput (diCenzo-GC/S_meliloti_pSymA_swapping): Glycerolipid metabolism
Organism: an organism or community that the file does not name
6 reactions and 22 genes.
The model file names no subsystems; reactions are grouped by the subsystem or pathway that their identifiers have in BiGG, VMH, KEGG or MetaCyc, so a group may be only a fragment of its pathway.

1. ATP:glycerol 3-phosphotransferase, EC 2.7.1.30
   ATP + Glycerol <-> ADP + Glycerol-3-phosphate  (cytosol)
   Genes: Annotated_BL225C.CDS.12268

2. Glycerol:NAD+ oxidoreductase, EC 1.1.1.6
   NAD + Glycerol <-> NADH + H+ + Glycerone  (cytosol)
   Genes: smc02038 or (smc02038)

3. ATP:glycerone phosphotransferase, EC 2.7.1.29
   ATP + Glycerone <-> ADP + Glycerone-phosphate  (cytosol)
   Genes: Annotated_BL225C.CDS.13476 or (Annotated_BL225C.CDS.13076 or Annotated_BL225C.CDS.13074) or (Annotated_BL225C.CDS.13073 or Annotated_BL225C.CDS.13075)

4. Glycerol:NAD+ oxidoreductase, EC 1.1.1.-, 1.1.1.1, 1.1.1.21
   NAD + Glycerol <-> NADH + H+ + D-Glyceraldehyde  (cytosol)
   Genes: (smc00105 or smc00680 or smc01816 or smc03929 or Annotated_BL225C.CDS.11716 or smc04270 or Annotated_BL225C.CDS.11080 or smc01582) or ((smc00105 or smc00680 or smc01816 or smc03929 or smc04270 or smc01582) or (Annotated_BL225C.CDS.11286))

5. D-Glyceraldehyde:NAD+ oxidoreductase, EC 1.2.1.3
   NAD + H2O + D-Glyceraldehyde -> NADH + 2 H+ + Glycerate  (cytosol)
   Genes: (Annotated_BL225C.CDS.11514 or Annotated_BL225C.CDS.11056) or ((Annotated_BL225C.CDS.4108 or Annotated_BL225C.CDS.4109))

6. UDP-sulfoquinovose:diacylglycerol alpha-D-sulfoquinovosyltransferase, EC 2.4.1.-
   1,2-Diacyl-sn-glycerol dioctadec-11-enoyl + UDP-6-sulfoquinovose <-> H+ + UDP + SQDG  (cytosol)
   Genes: (smc04081 and smc03963) or (smc04081 and smc03963)

Genes: Annotated_BL225C.CDS.12268, Annotated_BL225C.CDS.13476, Annotated_BL225C.CDS.13076, Annotated_BL225C.CDS.13074, Annotated_BL225C.CDS.13073, Annotated_BL225C.CDS.13075, smc02038, smc00105, smc00680, smc01816, smc03929, Annotated_BL225C.CDS.11716, smc04270, Annotated_BL225C.CDS.11080, smc01582, Annotated_BL225C.CDS.11286, Annotated_BL225C.CDS.11514, Annotated_BL225C.CDS.11056, Annotated_BL225C.CDS.4108, Annotated_BL225C.CDS.4109, smc04081, smc03963